One subsystem of AGORA2 Helicobacter pylori R046Wa, a genome-scale metabolic model of Helicobacter pylori R046Wa, version 2.01: 6 reactions and 6 genes.
Reactions are grouped by the subsystem they have in other AGORA2 strains.

1. 3, 4-Dihydroxyphenylethyleneglycol:NAD+ Oxidoreductase, EC 1.1.1.1
   3,4-Dihydroxymandelaldehyde + proton + Nicotinamide adenine dinucleotide - reduced ⇌ 3,4-Dihydroxyphenylethyleneglycol + Nicotinamide adenine dinucleotide  (cytoplasm)
   Genes: OUO_RS03470

2. Arogenate dehydrogenase (NAD+), EC 1.3.1.43
   L-Arogenate + Nicotinamide adenine dinucleotide ⇌ Carbon dioxide + Nicotinamide adenine dinucleotide - reduced + L-tyrosine  (cytoplasm)
   Genes: 1145116.3.1293_24.peg

3. Tyrosine Transaminase, EC 2.6.1.1, 2.6.1.5, 2.6.1.57, 2.6.1.9
   2-Oxoglutarate + L-tyrosine ⇌ 3-(4-hydroxyphenyl)pyruvate + L-glutamate  (cytoplasm)
   Genes: 1145116.3.624_21.peg

4. prephenate dehydrogenase, EC 1.3.1.12
   Nicotinamide adenine dinucleotide + Prephenate → 3-(4-hydroxyphenyl)pyruvate + Carbon dioxide + Nicotinamide adenine dinucleotide - reduced  (cytoplasm)
   Genes: 1145116.3.1293_24.peg

5. PrephenateNADP+ oxidoreductase(decarboxylating), EC 1.3.1.13
   Nicotinamide adenine dinucleotide phosphate + Prephenate → 3-(4-hydroxyphenyl)pyruvate + Carbon dioxide + Nicotinamide adenine dinucleotide phosphate - reduced  (cytoplasm)
   Genes: OUO_RS08585 or WP_000643539.1

6. ATP:[protein]-L-tyrosine O-phosphotransferase (receptor-type)
   ATP + proton + Protein tyrosine ⇌ Protein Tyrosine Phosphate + ADP  (cytoplasm)
   Genes: WP_001168645.1

Subsystem: Tyrosine metabolism